# Cardiolipin Biosynthesis CL(10:0/11:0/i-22:0/24:0) (SMP0176423, PW178115)

Organism: Homo sapiens
Category: Metabolic

## Metabolites
Glycerol 3-phosphate; Liver; Protein

## Summary
Cardiolipin (CL) is an important component of the inner mitochondrial membrane where it constitutes about 20% of the total lipid composition. It is essential for the optimal function of numerous enzymes that are involved in mitochondrial energy metabolism (Wikipedia). Cardiolipin biosynthesis occurs mainly in the mitochondria, but there also exists an alternative synthesis route for CDP-diacylglycerol that takes place in the endoplasmic reticulum. This second route may supplement this pathway. All membrane-localized enzymes are coloured dark green in the image. First, dihydroxyacetone phosphate (or glycerone phosphate) from glycolysis is used by the cytosolic enzyme glycerol-3-phosphate dehydrogenase [NAD(+)] to synthesize sn-glycerol 3-phosphate. Second, the mitochondrial outer membrane enzyme glycerol-3-phosphate acyltransferase esterifies an acyl-group to the sn-1 position of sn-glycerol 3-phosphate to form 1-acyl-sn-glycerol 3-phosphate (lysophosphatidic acid or LPA). Third, the enzyme 1-acyl-sn-glycerol-3-phosphate acyltransferase converts LPA into phosphatidic acid (PA or 1,2-diacyl-sn-glycerol 3-phosphate) by esterifying an acyl-group to the sn-2 position of the glycerol backbone. PA is then transferred to the inner mitochondrial membrane to continue cardiolipin synthesis. Fourth, magnesium-dependent phosphatidate cytidylyltransferase catalyzes the conversion of PA into CDP-diacylglycerol. Fifth, CDP-diacylglycerol--glycerol-3-phosphate 3-phosphatidyltransferase synthesizes phosphatidylglycerophosphate (PGP). Sixth, phosphatidylglycerophosphatase and protein-tyrosine phosphatase dephosphorylates PGP to form phosphatidylglycerol (PG). Last, cardiolipin synthase catalyzes the synthesis of cardiolipin by transferring a phosphatidyl group from a second CDP-diacylglycerol to PG. It requires a divalent metal cation cofactor.

## References
PMID 16678169, PMID 21173190, PMID 22409430, PMID 18238778, PMID 16460752, PMID 24549054, PMID 7772607, PMID 14702039, PMID 17974005